Exchange and demand reactions in an organism or community that the file does not name
Subsystem of SRR9220028.asm1 (Gibbons-Lab/2021_microbiome_course_data), a genome-scale metabolic model of an organism or community that the file does not name. It holds 248 reactions.

Boundary reactions, cytosol, leaves the system: 4-Hydroxy-benzyl alcohol; 4-hydroxy-5-methyl-3(2H)-furanone; Lipoate (protein bound); Molybdate.

Boundary reactions, extracellular space, both ways: (S)-Propane-1,2-diol; 1,4-alpha-D-glucan; 2',3'-Cyclic AMP; 2',3'-Cyclic CMP; 2',3'-Cyclic GMP; 2',3'-Cyclic UMP; 2 hydroxy 3 methyl butanoate; 2 hydroxy 3 methyl pentanoate; 2 Hydroxymethyl phenol; 2 methylpropanoic acid; 2-Phosphoglycolate; 3 AMP; 3 CMP; 3 methylbutanoic acid; 3 UMP; 4-Aminobutanoate; Trans 4 Hydroxy L proline; 5-Aminopentanoate; 5-Dehydro-D-gluconate; 5'-deoxyribose; 5-Methylthio-D-ribose; 4-aminobenzoate-glutamate; L Arabinitol; L Arabinitol; Acetate; Acetaldehyde; N-Acetyl-D-glucosamine; N-Acetyl-D-mannosamine; N-Acetylmuramate; N-Acetylneuraminate; R Acetoin; Adenine; Adenosine; Agmatine; Beta-Alanine; Ala L asp L; Ala L glu L; Ala-L-Thr-L; D-Alanine; L-Alanine; Ala-Gln; Ala-His; Ala-Leu; L-alanylglycine; D-Allose; N-Acetyl-D-glucosamine(anhydrous)N-Acetylmuramic acid; L-Arabinose; Arbutin; L-Arginine; L-Ascorbate; L-Asparagine; D-Aspartate; L-Aspartate; Biotin; Calcium; Cellulose (n=4 repeating units); Cellobiose; Cys Gly; Methanethiol; Choline; N,N'-diacetylchitobiose; Citrate; Chloride; Carboxymycobactin T (R=8 carbon, final carbon is carboxyl group); CO2; Co2+; Copper; L-Cysteine; Cytidine; 2,3-dihydroxybenzoate; Diacetylchitobiose; Deoxyadenosine; DAMP; DCMP; Deoxycytidine; Dextrin; Deoxyguanosine; Dihydroxyacetone; Deoxyinosine; Deoxyribose; DTMP; DUMP; Deoxyuridine; Enterochelin; Fe2+; Iron (Fe3+); Fe(III)dicitrate; Ferrypyoverdine P putida KT2440 specific; Fe-enterobactin; Folate; Formate; N-Formimidoyl-L-glutamate; D-Fructose; L-Fucose; Fumarate; Sn-Glycero-3-phosphocholine; Sn-Glycero-3-phosphoethanolamine; Glycerophosphoglycerol; Sn-Glycero-3-phospho-1-inositol; Glycerophosphoserine; Beta D-Galactose; D-Galactose; Galactitol; D-Galacturonate; D-Glucosamine; D-Glucose; Alpha D-glucose; D Gluconate; D-Glucuronate; L-Glutamine; L-Glutamate; Beta-1,3/1,4-glucan (Barley, n=4, Glc beta1->3,4 Glc); Beta-1,3/1,4-glucan (Barley, n=6, Glc beta1->3,4 Glc); Gly asn L; Gly asp L; Gly-Cys; Glycine; Gly-Gln; Gly glu L; Gly-Leu; Gly-Met; Gly-Phe; Gly pro L C7H12N2O3; Gly-Tyr; D-Glyceraldehyde; Glycine betaine; Glycerol 3-phosphate; Glycerol; Glycine-glycine-glutamine tripeptide; Guanosine; Oxidized glutathione; Reduced glutathione; Guanine; Hydrogen peroxide; H2O; Hydrogen sulfide; H+; Hexadecanoate (n-C16:0); L-Histidine; Hydroquinone; Hexanoate (n-C6:0); Hypoxanthine; Isobutanol; L-Isoleucine; IMP; Myo-Inositol; Inosine; Iron bound extracellular staphyloferrin A; Iron bound extracellular staphyloferrin B; Potassium.

Boundary reactions, extracellular space, both ways: L-Lactate; Lactose; L-Leucine; Lipoate; Laminaribiose; L-Lysine; Lysine-glutamine-glycine tripeptide; Alpha Methyl D glucoside; L-Malate; Maltose; Maltoheptaose; Maltohexaose; Maltotriose; D-Mannose; 2(alpha-D-Mannosyl)-D-glycerate; Beta Methylglucoside; Methanol; Met L ala L C8H16N2O3S; D-Methionine; L-Methionine; L methionine R oxide; L Methionine S oxide; L-methionine-R-sulfoxide; L-Methionine Sulfoxide; Magnesium; Manganese; D-Mannitol 1-phosphate; D-Mannitol; Molybdate; Ammonium; NMN; Nitrite; Nitrate; O2; Octadecanoate (n-C18:0); Octadecenoate (n-C18:1); L Ornithine; Ornithine; Oxalate; Phenylacetaldehyde; Phenylethyl alcohol; Phenethylamine; L-Phenylalanine; Phosphate; Propanoyl phosphate; Diphosphate; L-Proline; Proline-histidine-glutamine tripeptide; Putrescine; Pyoverdine P putida specific; Raffinose; D-Ribose; Riboflavin C17H20N4O6; L-Rhamnose; Sulfur; Salicylate; Salmochelin-S4; Salmochelin-S4-Fe-III; Salicin; D-Sorbitol; D-Serine; L-Serine; Serine-glutamine-glycine tripeptide; Sulfate; Spermidine; Staphyloferrin A; Staphyloferrin B; Succinate; Sucrose; Taurine; Tagatose; Thiamin; L-Threonine; Thymidine; Trehalose; L-Tryptophan; Thiosulfate; Tetradecanoate (n-C14:0); Trithionate; L-Tyrosine; UDP-N-acetyl-D-glucosamine; Undecaprenyl diphosphate; Undecaprenyl phosphate; Uracil; Urate; Urea; Uridine; L-Valine; Xanthine; Xylotriose; D-Xylose; Xylan (4 backbone units, 1 glcur side chain); Xylobiose; Zinc.